C_beijerinckii_791 (DriesClose/Validation-PaRMMoSaHN): PWY-8148
Organism: an organism or community that the file does not name
6 reactions and 1 gene.

1. ATP:NAD+ 2'-phosphotransferase, EC 2.7.1.23
   ATP + NAD -> H+ + ADP + NADP  (cytosol)
   Genes: HFBJIN_08805

2. NAD kinase (GTP), EC 2.7.1.23
   NAD + GTP -> H+ + NADP + GDP  (cytosol)
   Genes: HFBJIN_08805

3. NAD kinase (dATP), EC 2.7.1.23
   NAD + dATP -> H+ + NADP + dADP  (cytosol)
   Genes: HFBJIN_08805

4. NAD kinase (dGTP), EC 2.7.1.23
   NAD + dGTP -> H+ + NADP + dGDP  (cytosol)
   Genes: HFBJIN_08805

5. NAD kinase (dCTP), EC 2.7.1.23
   NAD + dCTP -> H+ + NADP + dCDP  (cytosol)
   Genes: HFBJIN_08805

6. NAD kinase (dTTP), EC 2.7.1.23
   NAD + TTP -> H+ + NADP + dTDP  (cytosol)
   Genes: HFBJIN_08805